Cupriavidus_necator_Comp2GPR (vttresearch/Comp2GPR): Fatty acid oxidation
Organism: Cupriavidus necator
3 reactions and 77 genes.
The model file names no subsystems; reactions are grouped by the subsystem or pathway that their identifiers have in BiGG, VMH, KEGG or MetaCyc, so a group may be only a fragment of its pathway.

1. RXN-13616 (RXN_13616), EC 4.2.1.17
   (2E)-dec-2-enoyl-CoA + H2O => (S)-3-hydroxydecanoyl-CoA  (cytosol)
   Genes: (phaA [H16_A1438] and h16_B0724 [H16_B0724]) or (h16_A3307 [H16_A3307] and h16_A3311 [H16_A3311]) or (h16_B1188 [H16_B1188] and crt [H16_B1189]) or h16_A1885 [H16_A1885] or h16_B0987 [H16_B0987] or h16_B2534 [H16_B2534] or h16_B0382 [H16_B0382] or h16_A2138 [H16_A2138] or (h16_B1741 [H16_B1741] and h16_B1742 [H16_B1742]) or h16_B1738 [H16_B1738] or h16_A0142 [H16_A0142] or h16_A0464 [H16_A0464] or h16_A0461 [H16_A0461] or h16_A0179 [H16_A0179] or h16_A0100 [H16_A0100] or h16_A0810 [H16_A0810] or h16_A1889 [H16_A1889] or h16_B1773 [H16_B1773] or h16_A1716 [H16_A1716] or h16_B2478 [H16_B2478] or h16_A1526 [H16_A1526] or (h16_B0659 [H16_B0659] and h16_B0657 [H16_B0657]) or h16_B0402 [H16_B0402] or h16_A2258 [H16_A2258] or h16_B0389 [H16_B0389] or h16_B0365 [H16_B0365] or h16_B1439 [H16_B1439] or (h16_A0865 [H16_A0865] and h16_A0873 [H16_A0873]) or h16_A1719 [H16_A1719] or h16_B0756 [H16_B0756] or h16_A1699 [H16_A1699] or h16_B2156 [H16_B2156] or h16_A2979 [H16_A2979] or h16_B1914 [H16_B1914] or h16_A1101 [H16_A1101] or (h16_A3594 [H16_A3594] and h16_A3593 [H16_A3593]) or h16_A3201 [H16_A3201] or h16_A1410 [H16_A1410] or h16_A1832 [H16_A1832] or h16_B1346 [H16_B1346] or h16_B0848 [H16_B0848] or h16_B0915 [H16_B0915] or abmC [H16_A2459] or (h16_B0419 [H16_B0419] and h16_B0420 [H16_B0420]) or h16_B0698 [H16_B0698] or h16_A2291 [H16_A2291] or h16_B1905 [H16_B1905]
   Rhea 31193; KEGG R04744

2. RXN-12490 (RXN_12490), EC 1.1.1.35
   NAD+ + (S)-3-hydroxydecanoyl-CoA => H+ + NADH + 3-oxodecanoyl-CoA  (cytosol)
   Genes: h16_A0602 [H16_A0602] or abmB [H16_A2460] or h16_B0388 [H16_B0388] or h16_B1652 [H16_B1652]
   Rhea 31188; KEGG R04743

3. RXN-9673 (RXN_9673), EC 6.2.1.3
   CoA + linoleate + ATP => diphosphate + linoleoyl-CoA + AMP  (cytosol)
   Genes: h16_B1736 [H16_B1736] or h16_A1197 [H16_A1197] or h16_A1230 [H16_A1230] or h16_A2748 [H16_A2748] or h16_B1239 [H16_B1239] or h16_A2150 [H16_A2150] or h16_A2076 [H16_A2076] or h16_A0866 [H16_A0866] or h16_A0871 [H16_A0871] or h16_B0358 [H16_B0358] or h16_A2807 [H16_A2807] or h16_A2018 [H16_A2018] or h16_A1700 [H16_A1700] or h16_B0404 [H16_B0404] or h16_A0839 [H16_A0839] or h16_A2252 [H16_A2252] or h16_A0285 [H16_A0285] or h16_B1662 [H16_B1662]
   Rhea 33652